One subsystem of iCN718 strain model 470.3774, a genome-scale metabolic model of Acinetobacter baumannii strain 470.3774: 13 reactions and 15 genes.

1. HCO3 equilibration reaction, EC 4.2.1.1
   CO2 + H2O -> H+ + Bicarbonate  (cytosol)
   Genes: ABAYE0262 or ABAYE2809

2. Nitrate reductase (Menaquinol-8)
   2 H+ [cytosol] + Menaquinol 8 [cytosol] + Nitrate [cytosol] -> H2O [cytosol] + 2 H+ [extracellular space] + Menaquinone 8 [cytosol] + Nitrite [cytosol]
   Genes: ABAYE1546

3. Nitrite Reductase (NADH), EC 1.7.1.15, 1.7.1.4
   5 H+ + 3 NADH + Nitrite -> 2 H2O + 3 NAD+ + Ammonium  (cytosol)
   Genes: ABAYE1544

4. Nitrite Reductase (NADPH), EC 1.7.1.4
   5 H+ + 3 NADPH + Nitrite -> 2 H2O + 3 NADP+ + Ammonium  (cytosol)
   Genes: ABAYE1544

5. 2-nitropropane dioxygenase, EC 1.13.11.32, 1.13.12.16
   2 2-Nitropropane + O2 <-> 2 Acetone + 2 H+ + 2 Nitrite  (cytosol)
   Genes: ABAYE0966 or ABAYE2310

6. L-aspartase, EC 4.3.1.1
   L-Aspartate <-> Fumarate + Ammonium  (cytosol)
   Genes: aspA

7. D-Amino acid dehydrogenase, EC 1.4.99.1
   D-Alanine + FAD + H2O <-> FADH2 + Ammonium + Pyruvate  (cytosol)
   Genes: ABAYE1567 or ABAYE3774

8. ANDO1
   Anthranilate + NADH + O2 -> Catechol + CO2 + NAD+ + Ammonia  (cytosol)
   Genes: ABAYE1896 and ABAYE1897

9. ANDO2
   Anthranilate + NADPH + O2 -> Catechol + CO2 + NADP+ + Ammonia  (cytosol)
   Genes: ABAYE1896 and ABAYE1897

10. Glutamate synthase (NADPH), EC 1.4.1.13
   2-Oxoglutarate + L-Glutamine + H+ + NADPH <-> 2 L-Glutamate + NADP+  (cytosol)
   Genes: ABAYE0298 and ABAYE0299

11. Glutamate synthase  NADH2, EC 1.4.1.14
   2-Oxoglutarate + L-Glutamine + H+ + NADH <-> 2 L-Glutamate + NAD+  (cytosol)
   Genes: ABAYE0298 and ABAYE0299

12. Glutamate dehydrogenase (NAD), EC 1.4.1.2, 1.4.1.3, 1.4.1.4
   L-Glutamate + H2O + NAD+ <-> 2-Oxoglutarate + 2 H+ + NADH + Ammonia  (cytosol)
   Genes: ABAYE0351 or ABAYE2764

13. Glutamate dehydrogenase (NADP), EC 1.4.1.13, 1.4.1.3, 1.4.1.4
   L-Glutamate + H2O + NADP+ <-> 2-Oxoglutarate + H+ + NADPH + Ammonium  (cytosol)
   Genes: ABAYE0351 or ABAYE2764

Subsystem: Nitrogen metabolism